One subsystem of AGORA2 Escherichia coli P0305260 11, a genome-scale metabolic model of Escherichia coli P0305260 11, version 2.01: 23 reactions and 17 genes.

reaction | equation | compartment | EC | gene rule | PMID
Carbamoyl-Phosphate Synthase (Glutamine-Hydrolysing) | 2 ATP + L-glutamine + H2O + Bicarbonate → 2 ADP + Carbamoyl phosphate + L-glutamate + 2 H+ + phosphate | cytosol | 6.3.5.5 | 1116085.3.18_4.peg or 1116085.3.19_1.peg | -
aspartate carbamoyltransferase | L-aspartate + Carbamoyl phosphate → N-Carbamoyl-L-aspartate + H+ + phosphate | cytosol | 2.1.3.2 | 1116085.3.4569_5.peg | -
Dihydroorotase | (S)-dihydroorotate + H2O ⇌ N-Carbamoyl-L-aspartate + H+ | cytosol | 3.5.2.3 | 1116085.3.1159_6.peg | -
CTP Synthase (Glutamine) | ATP + L-glutamine + H2O + UTP → ADP + CTP + L-glutamate + 2 H+ + phosphate | cytosol | 6.3.4.2 | 1116085.3.2941_19.peg | -
dihydoorotic acid dehydrogenase (quinone8) | (S)-dihydroorotate + Ubiquinone-8 → Orotate + Ubiquinol-8 | cytosol | 1.3.5.2 | 1116085.3.1039_12.peg | -
Orotidine-5-phosphate pyrophosphate phosphoribosyltransferase | Orotate + 5-Phospho-alpha-D-ribose 1-diphosphate → Orotidine 5-phosphate + Diphosphate | cytosol | 2.4.2.10 | 1116085.3.3910_13.peg | -
Orotidine-5-Phosphate Decarboxylase | H+ + Orotidine 5-phosphate → CO2 + UMP | cytosol | 4.1.1.23 | 1116085.3.1427_14.peg | -
dihydroorotic acid (menaquinone-8) | (S)-dihydroorotate + Menaquinone 8 → Menaquinol 8 + Orotate | cytosol | 1.3.5.2 | 1116085.3.1039_12.peg | -
Uridine Kinase (ATP:Uridine) | ATP + Uridine → ADP + H+ + UMP | cytosol | 2.7.1.213, 2.7.1.48 | ECP030526011_RS11370 | -
cytidine kinase (dCTP:Cytidine) | Cytidine + dCTP → CMP + dCDP + H+ | cytosol | 2.7.1.48 | ECP030526011_RS11370 | -
cytidine kinase (dUTP:Cytidine) | Cytidine + dUTP → CMP + dUDP + H+ | cytosol | 2.7.1.48 | ECP030526011_RS11370 | -
cytidine kinase (dATP:Cytidine) | Cytidine + dATP → CMP + dADP + H+ | cytosol | 2.7.1.48 | ECP030526011_RS11370 | -
cytidine kinase (dGTP:Cytidine) | Cytidine + dGTP → CMP + dGDP + H+ | cytosol | 2.7.1.48 | ECP030526011_RS11370 | -
cytidine kinase (dTTP:Cytidine) | Cytidine + dTTP → CMP + dTDP + H+ | cytosol | 2.7.1.48 | ECP030526011_RS11370 | -
uridine kinase (GTP:Uridine) | GTP + Uridine → GDP + H+ + UMP | cytosol | 2.7.1.48 | ECP030526011_RS11370 | -
uridine kinase (ITP:Uridine) | ITP(3-) + Uridine → H+ + IDP(3-) + UMP | cytosol | 2.7.1.48 | ECP030526011_RS11370 | -
uridine kinase (UTP:Uridine) | Uridine + UTP → H+ + UDP + UMP | cytosol | 2.7.1.48 | ECP030526011_RS11370 | -
uridine kinase (dCTP:Uridine) | dCTP + Uridine → dCDP + H+ + UMP | cytosol | 2.7.1.48 | ECP030526011_RS11370 | -
uridine kinase (dUTP:Uridine) | dUTP + Uridine → dUDP + H+ + UMP | cytosol | 2.7.1.48 | ECP030526011_RS11370 | -
uridine kinase (dATP:Uridine) | dATP + Uridine → dADP + H+ + UMP | cytosol | 2.7.1.48 | ECP030526011_RS11370 | -
uridine kinase (dGTP:Uridine) | dGTP + Uridine → dGDP + H+ + UMP | cytosol | 2.7.1.48 | ECP030526011_RS11370 | -
uridine kinase (dTTP:Uridine) | dTTP + Uridine → dTDP + H+ + UMP | cytosol | 2.7.1.48 | ECP030526011_RS11370 | -
yUMP synthetase | alpha-D-Ribose 5-phosphate + uracil ⇌ H2O + Pseudouridine 5-phosphate | cytosol | 4.2.1.70 | (ECP030526011_RS17125 and ECP030526011_RS12670) or (ECP030526011_RS11960 and ECP030526011_RS00245 and ECP030526011_RS07210 and ECP030526011_RS14090 and ECP030526011_RS06295 and ECP030526011_RS06045) | -

Subsystem: Pyrimidine synthesis